Path2Models BMID000000140606: Penicillin and cephalosporin biosynthesis
Organism: Actinobacillus pleuropneumoniae serotype 7 (strain AP76)
1 reaction and 1 gene.
The model assigns no subsystems; reactions are grouped by the KEGG pathway of their KEGG reaction, so a group may be only a fragment of its pathway. Arrows are two-way because the pipeline did not curate directions.

1. Penicillin hydrolase (MNXR60099_i), EC 3.5.2.6
   H2O + penicillin <=> penicilloic acid  (intracellular)
   Genes: APP7_A0003